One subsystem of S1SBMLmodel (Benjamin-Reyes-S/MitoCore-curation-workflow), a genome-scale metabolic model of Homo sapiens: 11 reactions and 9 genes.

- H2O [cytosol] + ATP [cytosol] + L-Methionine [cytosol] + 0.0787302 prot_pool pseudometabolite for unmeasured proteins [autoPACMEN] → Orthophosphate [cytosol] + S-Adenosyl-L-methionine [cytosol] + Diphosphate [cytosol] + arm reaction metabolite for splitting of METAT [sMOMENT]. METAT ATP + L-Methionine + H2O --> Orthophosphate + Diphosphate + S-Adenosyl-L-methionine (EC 2.5.1.6), encoded by MAT1A.
- S-Adenosyl-L-methionine → S-Adenosyl-L-homocysteine in the cytosol. METAT2 MitoCore S-Adenosyl-L-methionine + demethylated methyl donor --> S-Adenosyl-L-homocysteine + methyl donor (EC 2.1.1.-), encoded by N/A.
- H2O [cytosol] + S-Adenosyl-L-homocysteine [cytosol] + 7.30994e-05 Pseudo-metabolite of protein ENSG00000101444 [sMOMENT] + 0.00348801 prot_pool pseudometabolite for unmeasured proteins [autoPACMEN] → Adenosine [cytosol] + Homocysteine [cytosol] + arm reaction metabolite for splitting of AHC [sMOMENT]. AHC S-Adenosyl-L-homocysteine + H2O --> Adenosine + L-Homocysteine (EC 3.3.1.1), encoded by AHCY.
- ATP [cytosol] + Adenosine [cytosol] + 0.000694444 Pseudo-metabolite of protein ENSG00000156110 [sMOMENT] + 0.0281563 prot_pool pseudometabolite for unmeasured proteins [autoPACMEN] → H [cytosol] + ADP [cytosol] + AMP [cytosol] + arm reaction metabolite for splitting of ADNK1 forward [sMOMENT]. ADNK1 ATP + Adenosine --> ADP + AMP (EC 2.7.1.20, 2.7.1.11, 2.7.1.74), encoded by ADK.
- ATP [cytosol] + Adenosine [cytosol] + 0.000694444 Pseudo-metabolite of protein ENSG00000156136 [sMOMENT] + 0.0211938 prot_pool pseudometabolite for unmeasured proteins [autoPACMEN] → H [cytosol] + ADP [cytosol] + AMP [cytosol] + arm reaction metabolite for splitting of ADNK1 forward [sMOMENT]. ADNK1 ATP + Adenosine --> ADP + AMP (EC 2.7.1.20, 2.7.1.11, 2.7.1.74), encoded by DCK.
- H2O [cytosol] + S-Adenosyl-L-homocysteine [cytosol] + 7.30994e-05 Pseudo-metabolite of protein ENSG00000168710 [sMOMENT] + 0.00430928 prot_pool pseudometabolite for unmeasured proteins [autoPACMEN] → Adenosine [cytosol] + Homocysteine [cytosol] + arm reaction metabolite for splitting of AHC [sMOMENT]. AHC S-Adenosyl-L-homocysteine + H2O --> Adenosine + L-Homocysteine (EC 3.3.1.1), encoded by AHCYL1.
- H2O [cytosol] + S-Adenosyl-L-homocysteine [cytosol] + 7.30994e-05 Pseudo-metabolite of protein ENSG00000158467 [sMOMENT] + 0.00487727 prot_pool pseudometabolite for unmeasured proteins [autoPACMEN] → Adenosine [cytosol] + Homocysteine [cytosol] + arm reaction metabolite for splitting of AHC [sMOMENT]. AHC S-Adenosyl-L-homocysteine + H2O --> Adenosine + L-Homocysteine (EC 3.3.1.1), encoded by AHCYL2.
- H2O [cytosol] + ATP [cytosol] + L-Methionine [cytosol] + 0.00180375 Pseudo-metabolite of protein ENSG00000168906 [sMOMENT] + 0.0787536 prot_pool pseudometabolite for unmeasured proteins [autoPACMEN] → Orthophosphate [cytosol] + S-Adenosyl-L-methionine [cytosol] + Diphosphate [cytosol] + arm reaction metabolite for splitting of METAT [sMOMENT]. METAT ATP + L-Methionine + H2O --> Orthophosphate + Diphosphate + S-Adenosyl-L-methionine (EC 2.5.1.6), encoded by MAT2A.
- H2O [cytosol] + ATP [cytosol] + L-Methionine [cytosol] + 0.00180375 Pseudo-metabolite of protein ENSG00000038274 [sMOMENT] + 0.0677345 prot_pool pseudometabolite for unmeasured proteins [autoPACMEN] → Orthophosphate [cytosol] + S-Adenosyl-L-methionine [cytosol] + Diphosphate [cytosol] + arm reaction metabolite for splitting of METAT [sMOMENT]. METAT ATP + L-Methionine + H2O --> Orthophosphate + Diphosphate + S-Adenosyl-L-methionine (EC 2.5.1.6), encoded by MAT2B.
- H [cytosol] + ADP [cytosol] + AMP [cytosol] + 0.000829187 Pseudo-metabolite of protein ENSG00000156110 [sMOMENT] + 0.0336194 prot_pool pseudometabolite for unmeasured proteins [autoPACMEN] → ATP [cytosol] + Adenosine [cytosol] + arm reaction metabolite for splitting of ADNK1 [sMOMENT]. ADNK1 ATP + Adenosine --> ADP + AMP (EC 2.7.1.20, 2.7.1.11, 2.7.1.74), encoded by ADK.
- H [cytosol] + ADP [cytosol] + AMP [cytosol] + 0.000829187 Pseudo-metabolite of protein ENSG00000156136 [sMOMENT] + 0.025306 prot_pool pseudometabolite for unmeasured proteins [autoPACMEN] → ATP [cytosol] + Adenosine [cytosol] + arm reaction metabolite for splitting of ADNK1 [sMOMENT]. ADNK1 ATP + Adenosine --> ADP + AMP (EC 2.7.1.20, 2.7.1.11, 2.7.1.74), encoded by DCK.

Subsystem: Methionine degradation